One subsystem of Rhodosporidium toruloides-GEM_v1.3.0 (ranaabarghout/kinGEMs), a genome-scale metabolic model of Rhodotorula toruloides NP11: 26 reactions and 18 genes.
The model file names no subsystems; reactions are grouped by the subsystem or pathway that their identifiers have in BiGG, VMH, KEGG or MetaCyc, so a group may be only a fragment of its pathway.

1. 5-formethyltetrahydrofolate cyclo-ligase, EC 6.3.3.2
   5-formyltetrahydrofolic acid + ATP -> 5,10-methenyl-THF + ADP + phosphate  (cytoplasm)
   Genes: RHTO_04964
   Note: Included by getModelFromHomology

2. methenyltetrahydrofolate cyclohydrolase, EC 1.5.1.5, 3.5.4.9, 6.3.4.3
   5,10-methenyl-THF + H2O -> 10-formyl-THF + H+  (cytoplasm)
   Genes: RHTO_02988
   Note: Included by getModelFromHomology

3. glycinamide ribotide transformylase, EC 2.1.2.2
   10-formyl-THF + 5-phospho-ribosyl-glycineamide -> 5'-phosphoribosyl-N-formylglycineamide + H+ + THF  (cytoplasm)
   Genes: RHTO_01888
   Note: Included by getModelFromHomology

4. formate-tetrahydrofolate ligase, EC 1.5.1.5, 3.5.4.9, 6.3.4.3
   ATP + formate + THF -> 10-formyl-THF + ADP + phosphate  (cytoplasm)
   Genes: RHTO_02988
   Note: Included by getModelFromHomology

5. phosphoribosylaminoimidazolecarboxamide formyltransferase, EC 2.1.2.3, 3.5.4.10
   10-formyl-THF + AICAR -> phosphoribosyl-formamido-carboxamide + THF  (cytoplasm)
   Genes: RHTO_04819
   Note: Included by getModelFromHomology

6. inosine monophosphate cyclohydrolase, EC 2.1.2.3, 3.5.4.10
   phosphoribosyl-formamido-carboxamide -> H2O + IMP  (cytoplasm)
   Genes: RHTO_04819
   Note: Included by getModelFromHomology

7. glycine hydroxymethyltransferase, EC 2.1.2.1
   L-serine + THF -> 5,10-methylenetetrahydrofolate + H2O + L-glycine  (cytoplasm)
   Genes: RHTO_04131
   Note: Included by getModelFromHomology

8. 5,10-methylenetetrahydrofolate reductase (NADPH), EC 1.5.1.20
   5,10-methylenetetrahydrofolate + 2 H+ + NADPH -> 5-methyltetrahydrofolate + NADP(+)  (cytoplasm)
   Genes: RHTO_03105 or RHTO_04196
   Note: Included by getModelFromHomology

9. methylenetetrahydrofolate dehydrogenase (NADP), EC 1.5.1.5, 3.5.4.9, 6.3.4.3
   5,10-methylenetetrahydrofolate + NADP(+) -> 5,10-methenyl-THF + NADPH  (cytoplasm)
   Genes: RHTO_02988
   Note: Included by getModelFromHomology

10. methylenetetrahydrofolate dehydrogenase (NAD), EC 1.5.1.15
   5,10-methylenetetrahydrofolate + NAD -> 5,10-methenyl-THF + NADH  (cytoplasm)
   Genes: RHTO_05024
   Note: Included by getModelFromHomology

11. thymidylate synthase, EC 2.1.1.45
   5,10-methylenetetrahydrofolate + dUMP -> dihydrofolic acid + dTMP  (cytoplasm)
   Genes: RHTO_07482 or RHTO_07483
   Note: Included by getModelFromHomology

12. dihydrofolate reductase, EC 1.5.1.3
   dihydrofolic acid + H+ + NADPH -> NADP(+) + THF  (cytoplasm)
   Genes: RHTO_02268
   Note: Included by getModelFromHomology

13. dihydrofolate reductase, EC 1.5.1.3
   dihydrofolic acid + H+ + NADPH -> NADP(+) + THF  (mitochondrion)
   Genes: RHTO_02268
   Note: Included by getModelFromHomology

14. methylenetetrahydrofolate dehydrogenase (NADP), EC 1.5.1.5, 3.5.4.9, 6.3.4.3
   5,10-methylenetetrahydrofolate + NADP(+) -> 5,10-methenyl-THF + NADPH  (mitochondrion)
   Genes: RHTO_02988
   Note: Included by getModelFromHomology

15. methenyltetrahydrifikate cyclohydrolase, EC 1.5.1.5, 3.5.4.9, 6.3.4.3
   5,10-methenyl-THF + H2O -> 10-formyl-THF + H+  (mitochondrion)
   Genes: RHTO_02988
   Note: Included by getModelFromHomology

16. tetrahydrofolate aminomethyltransferase, EC 1.4.4.2, 1.8.1.4, 2.1.2.10
   5,10-methenyl-THF + H2O -> 5-formyltetrahydrofolic acid + H+  (mitochondrion)
   Genes: RHTO_02808 and RHTO_01709 and RHTO_07893 and RHTO_06925
   Note: Included by getModelFromHomology

17. 5-formethyltetrahydrofolate cyclo-ligase
   5-formyltetrahydrofolic acid + ATP -> 5,10-methenyl-THF + ADP + phosphate  (mitochondrion)
   Genes: RHTO_04964
   Note: Included by getModelFromHomology

18. formate-tetrahydrofolate ligase, EC 1.5.1.5, 3.5.4.9, 6.3.4.3
   ATP + formate + THF -> 10-formyl-THF + ADP + phosphate  (mitochondrion)
   Genes: RHTO_02988
   Note: Included by getModelFromHomology

19. glycine cleavage system, EC 1.4.4.2, 1.8.1.4, 2.1.2.10
   L-glycine + NAD + THF -> 5,10-methylenetetrahydrofolate + ammonium + CO2 + NADH  (mitochondrion)
   Genes: RHTO_02808 and RHTO_01709 and RHTO_07893 and RHTO_06925
   Note: Included by getModelFromHomology

20. glycine hydroxymethyltransferase, EC 2.1.2.1
   L-serine + THF -> 5,10-methylenetetrahydrofolate + H2O + L-glycine  (mitochondrion)
   Genes: RHTO_04131
   Note: Included by getModelFromHomology

21. glycine-cleavage complex (lipoamide), EC 1.4.4.2, 1.8.1.4, 2.1.2.10
   H+ + L-glycine + lipoamide -> CO2 + S(8)-aminomethyldihydrolipoamide  (mitochondrion)
   Genes: RHTO_02808 and RHTO_01709 and RHTO_07893 and RHTO_06925
   Note: Included by getModelFromHomology

22. glycine-cleavage system (lipoamide), EC 1.4.4.2, 1.8.1.4, 2.1.2.10
   S(8)-aminomethyldihydrolipoamide + THF -> 5,10-methylenetetrahydrofolate + ammonium + dihydrolipoamide  (mitochondrion)
   Genes: RHTO_02808 and RHTO_01709 and RHTO_07893 and RHTO_06925
   Note: Included by getModelFromHomology

23. glycine-cleavage complex (lipoamide), EC 1.2.4.2, 1.4.4.2, 1.8.1.4, 2.1.2.10, 2.3.1.61
   dihydrolipoamide + NAD -> H+ + lipoamide + NADH  (mitochondrion)
   Genes: (RHTO_02312 and RHTO_07893 and RHTO_04225) or (RHTO_02312 and RHTO_07893 and RHTO_07860) or (RHTO_02808 and RHTO_01709 and RHTO_07893 and RHTO_06925) or RHTO_07860
   Note: Included by getModelFromHomology

24. glycine-cleavage complex (lipoylprotein), EC 1.4.4.2, 1.8.1.4, 2.1.2.10
   H+ + L-glycine + lipoylprotein -> CO2 + S(8)-aminomethyldihydrolipoylprotein  (mitochondrion)
   Genes: RHTO_02808 and RHTO_01709 and RHTO_07893 and RHTO_06925
   Note: Included by getModelFromHomology

25. glycine-cleavage complex (lipoylprotein), EC 1.4.4.2, 1.8.1.4, 2.1.2.10
   S(8)-aminomethyldihydrolipoylprotein + THF -> 5,10-methylenetetrahydrofolate + ammonium + dihydrolipoylprotein  (mitochondrion)
   Genes: RHTO_02808 and RHTO_01709 and RHTO_07893 and RHTO_06925
   Note: Included by getModelFromHomology

26. glycine-cleavage complex (lipoylprotein), EC 1.4.4.2, 1.8.1.4, 2.1.2.10
   dihydrolipoylprotein + NAD -> H+ + lipoylprotein + NADH  (mitochondrion)
   Genes: RHTO_02808 and RHTO_01709 and RHTO_07893 and RHTO_06925
   Note: Included by getModelFromHomology

Subsystem: One carbon pool by folate